Plant polysaccharide degradation in Salmonella enterica subsp enterica serovar Montevideo str 556152
Subsystem of AGORA2 Salmonella enterica subsp enterica serovar Montevideo str 556152, a genome-scale metabolic model of Salmonella enterica subsp enterica serovar Montevideo str 556152, version 2.01. It holds 6 reactions and 4 genes.

1. UDP-apiose:apigenin 7-O-beta-D-glucoside 2-O-beta-D-apiofuranosyltransferase (ABGAFT)
   Apigenin 7-O-beta-D-glucoside + UDP-apiose <=> Apigenin 7-O-[beta-D-apiosyl-(1->2)-beta-D-glucoside] + H+ + UDP  (cytosol)
   Genes: SEEM6152_RS40565

2. arabinotriose arabinosidase, periplasmatic (ARABASE3epp)
   Arabinotriose + 2 H2O => 3 L-arabinose  (periplasm)

3. ATP:L-arabinose 1-phosphotransferase (ARABPT)
   L-arabinose + ATP <=> ADP + beta-L-Arabinose 1-phosphate  (cytosol)
   Genes: WP_000143975.1 or SEEM6152_RS37765

4. a-galactosidase (melibiose) (GALS3), EC 3.2.1.22
   H2O + Melibiose => D-Galactose + D-glucose  (cytosol)
   Genes: SEEM6152_RS30275
   MetaNetX MNXR93706

5. a-galactosidase (stachyose) (STYSGH), EC 3.2.1.22
   H2O + Stachyose <=> D-Galactose + Raffinose  (cytosol)
   Genes: SEEM6152_RS30275
   MetaNetX MNXR35877

6. Raffinose galactohydrolase (RAFGH), EC 3.2.1.22
   H2O + Raffinose => D-Galactose + Sucrose  (cytosol)
   Genes: SEEM6152_RS30275
   MetaNetX MNXR32322

Genes: SEEM6152_RS40565, WP_000143975.1, SEEM6152_RS37765, SEEM6152_RS30275